Thiamine metabolism in Fournierella massiliensis (metagenomic species pangenome msp_0350)
Subsystem of Gut microbiome atlas model msp_0350, a genome-scale metabolic model of Fournierella massiliensis (metagenomic species pangenome msp_0350). It holds 10 reactions.
The model file names no subsystems; reactions are grouped by the subsystem or pathway that their identifiers have in BiGG, VMH, KEGG or MetaCyc, so a group may be only a fragment of its pathway.

reaction | equation | compartment | EC | gene rule | PMID
rxn03075: ATP:4-methyl-5-(2-hydroxyethyl)-thiazole 2-phosphotransferase | ATP + 4-Methyl-5--2-hydroxyethyl-thiazole -> ADP + 4-Methyl-5--2-phosphoethyl-thiazole | cytosol | 2.7.1.50 | - | -
rxn02305: 2-Methyl-4-amino-5-hydroxymethylpyrimidine-diphosphate:4-methyl-5- | H+ + 4-Methyl-5--2-phosphoethyl-thiazole + 4-Amino-2-methyl-5-diphosphomethylpyrimidine <-> PPi + Thiamine phosphate | cytosol | 2.5.1.3 | - | -
rxn00438: ATP:thiamin-phosphate phosphotransferase | ATP + Thiamine phosphate <-> ADP + TPP | cytosol | 2.7.4.16 | - | -
rxn00436: Thiamin diphosphate phosphohydrolase | H2O + TPP -> Phosphate + H+ + Thiamine phosphate | cytosol | 3.6.1.15 | - | -
rxn01539: thiamin phosphatase, extracellular | H2O + Thiamine phosphate -> Phosphate + H+ + Thiamin | cytosol | 3.1.3.-, 3.1.3.2 | - | -
rxn00440: ATP:thiamin pyrophosphotransferase | ATP + Thiamin -> AMP + TPP | cytosol | 2.7.6.2 | - | -
rxn00437: ATP:thiamin pyrophosphotransferase | ATP + TPP <-> ADP + Thiamin triphosphate | cytosol | 2.7.4.15, 2.7.6.2 | - | -
rxn03108: ATP:4-amino-2-methyl-5-phosphomethylpyrimidine phosphotransferase | ATP + 4-Amino-5-phosphomethyl-2-methylpyrimidine <-> ADP + 4-Amino-2-methyl-5-diphosphomethylpyrimidine | cytosol | 2.7.4.7 | - | -
rxn03909: 1-Deoxy-D-xylulose-5-phosphate pyruvate-lyase (carboxylating) | Pyruvate + H+ + Glyceraldehyde3-phosphate -> CO2 + 1-deoxy-D-xylulose5-phosphate | cytosol | 2.2.1.7 | - | -
rxn07292: L-cysteine:[ThiI] sulfurtransferase | L-Cysteine + C15811 <-> L-Alanine + C15812 | cytosol | 2.8.1.7 | - | -